One subsystem of SRR9220769.asm1 (Gibbons-Lab/2021_microbiome_course_data), a genome-scale metabolic model of an organism or community that the file does not name: 3 reactions and 3 genes.
The model file names no subsystems; reactions are grouped by the subsystem or pathway that their identifiers have in BiGG, VMH, KEGG or MetaCyc, so a group may be only a fragment of its pathway.

1. Nicotinate-mononucleotide adenylyltransferase, EC 6.3.5.1
   ATP + Deamino-NAD+ + L-Glutamine + H2O -> AMP + L-Glutamate + H+ + NAD+ + Diphosphate  (cytosol)
   Genes: k141_23_147

2. Purine nucleoside phosphorylase, EC 2.4.2.1
   Phosphate + N Ribosylnicotinamide <-> H+ + Nicotinamide + Alpha-D-Ribose 1-phosphate  (cytosol)
   Genes: k141_43_132 or k141_43_133

3. Nucleotide phosphatase, EC 2.4.2.1
   H+ + Nicotinate + Alpha-D-Ribose 1-phosphate -> Nicotinate D-ribonucleoside + Phosphate  (cytosol)
   Genes: k141_43_133

Genes: k141_23_147, k141_43_133, k141_43_132

Subsystem: NAD Metabolism